blankName (saracardoso/Metabolic_Models): Tryptophan metabolism
Organism: Homo sapiens
14 reactions and 19 genes.

1. MAR03164, EC 4.2.1.17
   crotonyl-CoA + H2O → (S)-3-hydroxybutyryl-CoA  (mitochondria)
   Genes: HADHA and EHHADH and ECHS1
   Evidence: PMID 1735445, 8012501, 8188243, 13295248

2. MAR03166, EC 1.1.1.35, 1.1.1.211
   (S)-3-hydroxybutyryl-CoA + NAD+ → acetoacetyl-CoA + H+ + NADH  (mitochondria)
   Genes: HSD17B10 and HADHA and HADH
   Evidence: PMID 10231530, 10329704, 1651711, 1735445, 6773478, 7150615, 8188243, 8687463, 9553139, 8687463, 10231530

3. MAR03885, EC 2.3.1.9
   acetoacetyl-CoA + CoA ⇌ 2 acetyl-CoA  (mitochondria)
   Genes: ACAT1
   Evidence: PMID 10064897, 10806397, 1121274, 11330060, 15733928, 1679347, 16927236, 17236799, 1735445, 1979337, 3194209, 6131897, 6378901, 7911016, 8241273, 3709573

4. MAR04250
   2-amino-3-carboxymuconate semialdehyde → H+ + H2O + quinolinate  (cytosol)

5. MAR08091, EC 4.1.1.28
   3-hydroxy-L-kynurenine + H+ → 3-hydroxykynurenamine + CO2  (cytosol)
   Genes: DDC

6. MAR08092, EC 1.4.3.4
   3-hydroxykynurenamine + O2 → 4,8-dihydroxyquinoline + H+ + H2O2 + NH3  (cytosol)
   Genes: MAOB or MAOA

7. MAR08563, EC 1.2.1.4, 1.2.1.5
   H2O + indole-3-acetaldehyde + NAD+ → 2 H+ + indoleacetate + NADH  (mitochondria)
   Genes: ALDH2 or ALDH1B1 or ALDH7A1 Closed in the default model.

8. MAR08564, EC 2.6.1.7
   AKG + kynurenine → 4-(2-aminophenyl)-2,4-dioxobutanoate + glutamate  (cytosol)
   Genes: AADAT or KYAT3 or KYAT1 Closed in the default model.

9. MAR08565
   4-(2-aminophenyl)-2,4-dioxobutanoate → 4-hydroxy-2-quinolinecarboxylic acid + H2O  (cytosol) Closed in the default model.

10. MAR08566, EC 1.14.14.1
   H+ + melatonin + NADPH + O2 → 6-hydroxymelatonin + H2O + NADP+  (cytosol)
   Genes: CYP1B1 or CYP1A1 or CYP1A2 or CYP2C19 Closed in the default model.

11. RE2426C (MAR03119), EC 3.4.21.59
   H2O + melatonin → 6-hydroxymelatonin + 2 H+  (cytosol)
   Evidence: PMID 12044950 Closed in the default model.

12. RE2439C (MAR03120), EC 2.5.1.18
   4 H+ + 3 melatonin + 4 O2- → 3 formyl-N-acetyl-5-methoxykynurenamine + 2 H2O  (cytosol)
   Evidence: PMID 12044950

13. RE2601C (MAR03168), EC 3.4.15.1
   H2O + melatonin → H+ + melatonin radical  (cytosol)
   Evidence: PMID 12044950 Closed in the default model.

14. RE2746C (MAR03255)
   melatonin radical → cyclic-3-hydroxymelatonin + H+  (cytosol)
   Evidence: PMID 12044950 Closed in the default model.